One subsystem of LPlantarum (Anna-cell/mimeco), a genome-scale metabolic model of an organism or community that the file does not name: 18 reactions and 4 genes.

1. L-Cystine L-Cysteine-lyase (deaminating), EC 4.4.1.1, 4.2.1.15
   H2O + L-Cystine <=> Pyruvate + NH3 + Thiocysteine  (cytosol)
   Genes: WP_003643702.1 or WP_013355804.1 or WP_022638783.1

2. O-Acetylhomoserine succinate-lyase (adding cysteine), EC 2.5.1.48
   Selenocysteine + O-Acetylhomoserine <=> H+ + Acetate + Selenocystathionine  (cytosol)
   Genes: WP_003643702.1 or WP_013355804.1 or WP_022638783.1

3. O-Acetyl-L-homoserine succinate-lyase (adding cysteine), EC 2.5.1.48
   O-Acetyl-L-homoserine + L-Cysteine <=> H+ + Acetate + Cystathionine  (cytosol)
   Genes: WP_003643702.1 or WP_013355804.1 or WP_022638783.1

4. Cystathionine L-homocysteine-lyase (deaminating), EC 4.4.1.13, 4.4.1.6, 4.4.1.8
   H2O + Cystathionine => Pyruvate + NH3 + Homocysteine  (cytosol)
   Genes: WP_003643702.1 or WP_013355804.1 or WP_022638783.1

5. 5-Methyltetrahydropteroyltri-L-glutamate:L-homocysteine S-methyltransferase, EC 2.1.1.14
   Homocysteine + 5-Methyltetrahydropteroyltri-L-glutamate => L-Methionine + Tetrahydropteroyltri-L-glutamate  (cytosol)
   Genes: WP_013355448.1

6. 5-methyltetrahydropteroyltri-L-glutamate:L-selenohomocysteine Se-methyltransferase, EC 2.1.1.14
   5-Methyltetrahydropteroyltri-L-glutamate + Selenohomocysteine <=> Tetrahydropteroyltri-L-glutamate + Selenomethionine  (cytosol)
   Genes: WP_013355448.1

7. O4-succinyl-L-homoserine:hydrogen sulfide S-(3-amino-3-carboxypropyl)transferase, EC 2.5.1.48
   H2S + O-Succinyl-L-homoserine <=> Homocysteine + Succinate  (cytosol)
   Genes: WP_003643702.1 or WP_013355804.1 or WP_022638783.1

8. O-Succinyl-L-homoserine succinate-lyase (adding cysteine), EC 2.5.1.48
   H+ + Succinate + Cystathionine <=> L-Cysteine + O-Succinyl-L-homoserine  (cytosol)
   Genes: WP_003643702.1 or WP_013355804.1 or WP_022638783.1

9. L-Cysteine hydrogen-sulfide-lyase (deaminating; pyruvate-forming), EC 4.4.1.1, 4.2.1.15
   H2O + L-Cysteine => H+ + Pyruvate + NH3 + H2S  (cytosol)
   Genes: WP_003643702.1 or WP_013355804.1 or WP_022638783.1

10. O-Succinyl-L-homoserine succinate-lyase (adding cysteine), EC 2.5.1.48
   L-Cysteine + O-Succinyl-L-homoserine <=> H+ + Succinate + (2R)-2-azaniumyl-4-{[(2R)-2-azaniumyl-2-carboxylatoethyl]sulfanyl}butanoate  (cytosol)
   Genes: WP_003643702.1 or WP_013355804.1 or WP_022638783.1

11. O4-succinyl-L-homoserine:L-selenocysteine Se-(3-amino-3-carboxypropyl)transferase, EC 2.5.1.48
   Selenocysteine + O-Succinylhomoserine <=> H+ + Succinate + Selenocystathionine  (cytosol)
   Genes: WP_003643702.1 or WP_013355804.1 or WP_022638783.1

12. Selenocystathionine L-homocysteine-lyase (deaminating), EC 4.4.1.13, 4.4.1.6, 4.4.1.8
   H2O + Selenocystathionine => Pyruvate + NH3 + Selenohomocysteine  (cytosol)
   Genes: WP_003643702.1 or WP_013355804.1 or WP_022638783.1

13. O-phosphorylhomoserine:selenocysteine Se-(3-amino-3-carboxypropyl)transferase, EC 2.5.1.48
   Selenocysteine + O-Phosphorylhomoserine <=> Phosphate + H+ + Selenocystathionine  (cytosol)
   Genes: WP_003643702.1 or WP_013355804.1 or WP_022638783.1

14. L-cystathionine L-homocysteine-lyase (deaminating; pyruvate-forming), EC 4.4.1.13, 4.4.1.6, 4.4.1.8
   H2O + (2R)-2-azaniumyl-4-{[(2R)-2-azaniumyl-2-carboxylatoethyl]sulfanyl}butanoate => Pyruvate + NH3 + Homocysteine  (cytosol)
   Genes: WP_003643702.1 or WP_013355804.1 or WP_022638783.1

15. O-succinylhomoserine lyase (methanethiol), EC 2.5.1.48
   MTTL + O-Succinyl-L-homoserine => H+ + L-Methionine + Succinate  (cytosol)
   Genes: WP_003643702.1 or WP_013355804.1 or WP_022638783.1

16. S-Alkyl-L-cysteine alkylthiol-lyase (deaminating), EC 4.4.1.13, 4.4.1.6, 4.4.1.8
   H2O + H+ + S-Alkyl-L-cysteine => Pyruvate + NH3 + Alkyl thiol  (cytosol)
   Genes: WP_003643702.1 or WP_013355804.1 or WP_022638783.1

17. RS-CH2-CH(NH3+)COO- thiol-lyase (deaminating), EC 4.4.1.13, 4.4.1.6, 4.4.1.8
   H2O + H+ + S-Aryl-L-cysteine => Pyruvate + NH3 + RSH  (cytosol)
   Genes: WP_003643702.1 or WP_013355804.1 or WP_022638783.1

18. O-phosphorylhomoserine:selenocysteine Se-(3-amino-3-carboxypropyl)transferase, EC 2.5.1.48
   O-Phospho-L-homoserine + Selenocysteine => Phosphate + Selenocystathionine  (cytosol)
   Genes: WP_003643702.1 or WP_013355804.1 or WP_022638783.1

Subsystem: L-methionine biosynthesis I